Glycosphingolipid biosynthesis-globo series in Homo sapiens
Subsystem of blankName (saracardoso/Metabolic_Models), a genome-scale metabolic model of Homo sapiens. It holds 10 reactions and 13 genes.

reaction | equation | compartment | EC | gene rule | PMID
MAR00806 | globotriaosylceramide + UDP-N-acetyl-D-galactosamine → globoside + H+ + UDP | lysosome | 2.4.1.79 | B3GALNT1 | - Closed in the default model.
MAR00801 | LacCer pool + UDP-galactose → globotriaosylceramide + H+ + UDP | cytosol | 2.4.1.228 | A4GALT | - Closed in the default model.
MAR00803 | globotriaosylceramide + H2O → galactose + LacCer pool | cytosol | 3.2.1.22 | GLA | -
MAR00805 | globotriaosylceramide + UDP-N-acetyl-D-galactosamine → globoside + H+ + UDP | cytosol | 2.4.1.79 | B3GALNT1 | - Closed in the default model.
MAR00807 | globoside + H2O → globotriaosylceramide + N-acetylgalactosamine | cytosol | 3.2.1.52 | HEXB or HEXD or HEXA | -
MAR00809 | globoside + UDP-galactose → galactosylgloboside + H+ + UDP | cytosol | 2.4.1.- | B3GALT5 | -
MAR00812 | CMP-N-acetylneuraminate + galactosylgloboside → CMP + monosialylgalactosylgloboside | cytosol | 2.4.99.4 | ST3GAL1 or ST3GAL4 or ST3GAL2 | -
MAR00814 | monosialylgalactosylgloboside + UDP-N-acetyl-D-galactosamine → H+ + UDP + V3(NeuAc)2-Gb5Cer | cytosol | 2.4.99.8 | ST8SIA1 | -
MAR00810 | globoside + UDP-N-acetyl-D-galactosamine → H+ + IV3GalNAca-Gb4Cer + UDP | cytosol | 2.4.1.88 | GBGT1 | -
MAR00811 | H2O + IV3GalNAca-Gb4Cer → globoside + N-acetylgalactosamine | cytosol | 3.2.1.49 | NAGA | -